Metabolic pathways - Stenotrophomonas maltophilia JV3 (part 2 of 7)
KEGG pathway buj01100
Organism: Stenotrophomonas maltophilia JV3 (Prokaryotes > Bacteria > other Gammaproteobacteria > Stenotrophomonas)
Projected from a reference pathway through KEGG orthologs, so not all of it need apply to this organism.

Heme biosynthesis, plants and bacteria, glutamate => heme (module M00121, complete in this genome):
Step 1: L-Glutamate <=> L-Glutamyl-tRNA(Glu). tRNA(Glu) + L-Glutamate + ATP <=> L-Glutamyl-tRNA(Glu) + Diphosphate + AMP (R05578, EC 6.1.1.17). Catalysed by glutamyl-tRNA synthetase: BurJV3_1198.
Step 2: L-Glutamyl-tRNA(Glu) <=> (S)-4-Amino-5-oxopentanoate. L-Glutamyl-tRNA(Glu) + NADPH + H+ <=> (S)-4-Amino-5-oxopentanoate + tRNA(Glu) + NADP+ (R04109, EC 1.2.1.70). Catalysed by glutamyl-tRNA reductase: BurJV3_0732.
Step 3: (S)-4-Amino-5-oxopentanoate <=> 5-Aminolevulinate. 5-Aminolevulinate <=> (S)-4-Amino-5-oxopentanoate (R02272, EC 5.4.3.8). Catalysed by glutamate-1-semialdehyde 2,1-aminomutase: BurJV3_3319.
Step 4: 5-Aminolevulinate <=> Porphobilinogen. 2 5-Aminolevulinate <=> Porphobilinogen + 2 H2O (R00036, EC 4.2.1.24). Catalysed by porphobilinogen synthase: BurJV3_3906.
Step 5: Porphobilinogen <=> Hydroxymethylbilane. 4 Porphobilinogen + H2O <=> Hydroxymethylbilane + 4 Ammonia (R00084, EC 2.5.1.61). Catalysed by hydroxymethylbilane synthase: BurJV3_3572.
Step 6: Hydroxymethylbilane <=> Uroporphyrinogen III. Hydroxymethylbilane <=> Uroporphyrinogen III + H2O (R03165, EC 4.2.1.75). Catalysed by uroporphyrinogen-III synthase: BurJV3_0120.
Step 7: Uroporphyrinogen III <=> Coproporphyrinogen III. Uroporphyrinogen III <=> Coproporphyrinogen III + 4 CO2 (R03197, EC 4.1.1.37). Catalysed by uroporphyrinogen decarboxylase: BurJV3_3067.
Step 8: Coproporphyrinogen III <=> Protoporphyrinogen IX. Coproporphyrinogen III + Oxygen <=> Protoporphyrinogen IX + 2 CO2 + 2 H2O (R03220, EC 1.3.3.3). Catalysed by coproporphyrinogen III oxidase: BurJV3_3982. Alternatively: Coproporphyrinogen III + 2 S-Adenosyl-L-methionine <=> Protoporphyrinogen IX + 2 CO2 + 2 L-Methionine + 2 5'-Deoxyadenosine (R06895, EC 1.3.98.3). Catalysed by oxygen-independent coproporphyrinogen III oxidase: BurJV3_1418, BurJV3_2286.
Step 9: Protoporphyrinogen IX <=> Protoporphyrin. Protoporphyrinogen IX + 3 Acceptor <=> Protoporphyrin + 3 Reduced acceptor (R12605, EC 1.3.99.-). Catalysed by protoporphyrinogen IX oxidase: BurJV3_1238.
Step 10: Protoporphyrin <=> Heme. Protoporphyrin + Fe2+ <=> Heme + 2 H+ (R00310, EC 4.98.1.1). Catalysed by protoporphyrin/coproporphyrin ferrochelatase: BurJV3_4036.

Histidine biosynthesis, PRPP => histidine (module M00026, complete in this genome):
Step 1: 5-Phospho-alpha-D-ribose 1-diphosphate <=> 1-(5-Phospho-D-ribosyl)-ATP. 1-(5-Phospho-D-ribosyl)-ATP + Diphosphate <=> ATP + 5-Phospho-alpha-D-ribose 1-diphosphate (R01071, EC 2.4.2.17). Catalysed by ATP phosphoribosyltransferase: BurJV3_1814.
Step 2: 1-(5-Phospho-D-ribosyl)-ATP <=> Phosphoribosyl-AMP. 1-(5-Phospho-D-ribosyl)-ATP + H2O <=> Phosphoribosyl-AMP + Diphosphate (R04035, EC 3.6.1.31). Catalysed by phosphoribosyl-AMP cyclohydrolase / phosphoribosyl-ATP pyrophosphohydrolase: BurJV3_1821.
Step 3: Phosphoribosyl-AMP <=> 5-(5-Phospho-D-ribosylaminoformimino)-1-(5-phosphoribosyl)-imidazole-4-carboxamide. Phosphoribosyl-AMP + H2O <=> 5-(5-Phospho-D-ribosylaminoformimino)-1-(5-phosphoribosyl)-imidazole-4-carboxamide (R04037, EC 3.5.4.19). Catalysed by phosphoribosyl-AMP cyclohydrolase / phosphoribosyl-ATP pyrophosphohydrolase: BurJV3_1821.
Step 4: 5-(5-Phospho-D-ribosylaminoformimino)-1-(5-phosphoribosyl)-imidazole-4-carboxamide <=> N-(5'-Phospho-D-1'-ribulosylformimino)-5-amino-1-(5''-phospho-D-ribosyl)-4-imidazolecarboxamide (R04640, EC 5.3.1.16). Catalysed by phosphoribosylformimino-5-aminoimidazole carboxamide ribotide isomerase: BurJV3_1819.
Step 5: N-(5'-Phospho-D-1'-ribulosylformimino)-5-amino-1-(5''-phospho-D-ribosyl)-4-imidazolecarboxamide <=> D-erythro-1-(Imidazol-4-yl)glycerol 3-phosphate. N-(5'-Phospho-D-1'-ribulosylformimino)-5-amino-1-(5''-phospho-D-ribosyl)-4-imidazolecarboxamide + L-Glutamine <=> D-erythro-1-(Imidazol-4-yl)glycerol 3-phosphate + 1-(5'-Phosphoribosyl)-5-amino-4-imidazolecarboxamide + L-Glutamate (R04558, EC 4.3.2.10). Catalysed by imidazole glycerol-phosphate synthase subunit HisF: BurJV3_1820; imidazole glycerol-phosphate synthase subunit HisH: BurJV3_1818.
Step 6: D-erythro-1-(Imidazol-4-yl)glycerol 3-phosphate <=> 3-(Imidazol-4-yl)-2-oxopropyl phosphate. D-erythro-1-(Imidazol-4-yl)glycerol 3-phosphate <=> 3-(Imidazol-4-yl)-2-oxopropyl phosphate + H2O (R03457, EC 4.2.1.19). Catalysed by imidazoleglycerol-phosphate dehydratase / histidinol-phosphatase: BurJV3_1817.
Step 7: 3-(Imidazol-4-yl)-2-oxopropyl phosphate <=> L-Histidinol phosphate. L-Histidinol phosphate + 2-Oxoglutarate <=> 3-(Imidazol-4-yl)-2-oxopropyl phosphate + L-Glutamate (R03243, EC 2.6.1.9). Catalysed by histidinol-phosphate aminotransferase: BurJV3_1816, BurJV3_2596.
Step 8: L-Histidinol phosphate <=> L-Histidinol. L-Histidinol phosphate + H2O <=> L-Histidinol + Orthophosphate (R03013, EC 3.1.3.15). Catalysed by imidazoleglycerol-phosphate dehydratase / histidinol-phosphatase: BurJV3_1817.
Step 9: L-Histidinol <=> L-Histidinal. L-Histidinol + NAD+ <=> L-Histidinal + NADH + H+ (R03012, EC 1.1.1.23). Catalysed by histidinol dehydrogenase: BurJV3_1815.
Step 10: L-Histidinal <=> L-Histidine. L-Histidinal + H2O + NAD+ <=> L-Histidine + NADH + H+ (R01163, EC 1.1.1.23). Catalysed by histidinol dehydrogenase: BurJV3_1815.

Glycolysis (Embden-Meyerhof pathway), glucose => pyruvate (module M00001, complete in this genome):
Step 1: alpha-D-Glucose <=> alpha-D-Glucose 6-phosphate. ATP + alpha-D-Glucose <=> ADP + alpha-D-Glucose 6-phosphate (R01786, EC 2.7.1.2). Catalysed by glucokinase: BurJV3_1578, BurJV3_1824, BurJV3_3468.
Step 2: alpha-D-Glucose 6-phosphate <=> D-Fructose 6-phosphate (R13199, EC 5.3.1.9). Catalysed by glucose-6-phosphate isomerase: BurJV3_1569.
Step 3: D-Fructose 6-phosphate <=> D-Fructose 1,6-bisphosphate. ATP + D-Fructose 6-phosphate <=> ADP + D-Fructose 1,6-bisphosphate (R00756, EC 2.7.1.11). Catalysed by ATP-dependent phosphofructokinase / diphosphate-dependent phosphofructokinase: BurJV3_3336.
Step 4: D-Fructose 1,6-bisphosphate <=> Glycerone phosphate + D-Glyceraldehyde 3-phosphate (R01068, EC 4.1.2.13). Catalysed by fructose-bisphosphate aldolase, class I: BurJV3_3242.
Step 5: Glycerone phosphate <=> D-Glyceraldehyde 3-phosphate. D-Glyceraldehyde 3-phosphate <=> Glycerone phosphate (R01015, EC 5.3.1.1). Catalysed by triosephosphate isomerase (TIM): BurJV3_2858.
Step 6: D-Glyceraldehyde 3-phosphate <=> 3-Phospho-D-glyceroyl phosphate. D-Glyceraldehyde 3-phosphate + Orthophosphate + NAD+ <=> 3-Phospho-D-glyceroyl phosphate + NADH + H+ (R01061, EC 1.2.1.12). Catalysed by glyceraldehyde 3-phosphate dehydrogenase (phosphorylating): BurJV3_3248.
Step 7: 3-Phospho-D-glyceroyl phosphate <=> 3-Phospho-D-glycerate. ATP + 3-Phospho-D-glycerate <=> ADP + 3-Phospho-D-glyceroyl phosphate (R01512, EC 2.7.2.3). Catalysed by phosphoglycerate kinase: BurJV3_3245.
Step 8: 3-Phospho-D-glycerate <=> 2-Phospho-D-glycerate. 2-Phospho-D-glycerate <=> 3-Phospho-D-glycerate (R01518, EC 5.4.2.11). Catalysed by 2,3-bisphosphoglycerate-dependent phosphoglycerate mutase: BurJV3_1186.
Step 9: 2-Phospho-D-glycerate <=> Phosphoenolpyruvate. 2-Phospho-D-glycerate <=> Phosphoenolpyruvate + H2O (R00658, EC 4.2.1.11). Catalysed by enolase 1/2/3: BurJV3_1508.
Step 10: Phosphoenolpyruvate <=> Pyruvate. ATP + Pyruvate <=> ADP + Phosphoenolpyruvate (R00200, EC 2.7.1.40). Catalysed by pyruvate kinase: BurJV3_3243.

Lysine biosynthesis, succinyl-DAP pathway, aspartate => lysine (module M00016, complete in this genome):
Step 1: L-Aspartate <=> 4-Phospho-L-aspartate. ATP + L-Aspartate <=> ADP + 4-Phospho-L-aspartate (R00480, EC 2.7.2.4). Catalysed by bifunctional aspartokinase / homoserine dehydrogenase 1: BurJV3_1807; bifunctional diaminopimelate decarboxylase / aspartate kinase: BurJV3_1005.
Step 2: 4-Phospho-L-aspartate <=> L-Aspartate 4-semialdehyde. L-Aspartate 4-semialdehyde + Orthophosphate + NADP+ <=> 4-Phospho-L-aspartate + NADPH + H+ (R02291, EC 1.2.1.11). Catalysed by aspartate-semialdehyde dehydrogenase: BurJV3_2880.
Step 3: L-Aspartate 4-semialdehyde <=> (2S,4S)-4-Hydroxy-2,3,4,5-tetrahydrodipicolinate. L-Aspartate 4-semialdehyde + Pyruvate <=> (2S,4S)-4-Hydroxy-2,3,4,5-tetrahydrodipicolinate + H2O (R10147, EC 4.3.3.7). Catalysed by 4-hydroxy-tetrahydrodipicolinate synthase: BurJV3_1559, BurJV3_1785.
Step 4: (2S,4S)-4-Hydroxy-2,3,4,5-tetrahydrodipicolinate <=> 2,3,4,5-Tetrahydrodipicolinate. 2,3,4,5-Tetrahydrodipicolinate + NAD+ + H2O <=> (2S,4S)-4-Hydroxy-2,3,4,5-tetrahydrodipicolinate + NADH + H+ (R04198, EC 1.17.1.8). Catalysed by 4-hydroxy-tetrahydrodipicolinate reductase: BurJV3_1869. Alternatively: 2,3,4,5-Tetrahydrodipicolinate + NADP+ + H2O <=> (2S,4S)-4-Hydroxy-2,3,4,5-tetrahydrodipicolinate + NADPH + H+ (R04199, EC 1.17.1.8). Catalysed by 4-hydroxy-tetrahydrodipicolinate reductase: BurJV3_1869.
Step 5: 2,3,4,5-Tetrahydrodipicolinate <=> N-Succinyl-2-L-amino-6-oxoheptanedioate. Succinyl-CoA + 2,3,4,5-Tetrahydrodipicolinate + H2O <=> CoA + N-Succinyl-2-L-amino-6-oxoheptanedioate (R04365, EC 2.3.1.117). Catalysed by 2,3,4,5-tetrahydropyridine-2,6-dicarboxylate N-succinyltransferase: BurJV3_1265.
Step 6: N-Succinyl-2-L-amino-6-oxoheptanedioate <=> N-Succinyl-LL-2,6-diaminoheptanedioate. N-Succinyl-LL-2,6-diaminoheptanedioate + 2-Oxoglutarate <=> N-Succinyl-2-L-amino-6-oxoheptanedioate + L-Glutamate (R04475, EC 2.6.1.17). Catalysed by acetylornithine/N-succinyldiaminopimelate aminotransferase: BurJV3_3322.
Step 7: N-Succinyl-LL-2,6-diaminoheptanedioate <=> LL-2,6-Diaminoheptanedioate. N-Succinyl-LL-2,6-diaminoheptanedioate + H2O <=> Succinate + LL-2,6-Diaminoheptanedioate (R02734, EC 3.5.1.18). Catalysed by succinyl-diaminopimelate desuccinylase: BurJV3_1268.
Step 8: LL-2,6-Diaminoheptanedioate <=> meso-2,6-Diaminoheptanedioate (R02735, EC 5.1.1.7). Catalysed by diaminopimelate epimerase: BurJV3_3517.
Step 9: meso-2,6-Diaminoheptanedioate <=> L-Lysine. meso-2,6-Diaminoheptanedioate <=> L-Lysine + CO2 (R00451, EC 4.1.1.20). Catalysed by bifunctional diaminopimelate decarboxylase / aspartate kinase: BurJV3_1005.

Methylcitrate cycle (module M00982, complete in this genome):
Step 1: Oxaloacetate + Propanoyl-CoA <=> 2-Methylcitrate. 2-Methylcitrate + CoA <=> Propanoyl-CoA + Oxaloacetate + H2O (R00931, EC 2.3.3.5). Catalysed by 2-methylcitrate synthase: BurJV3_3057.
Step 2: 2-Methylcitrate <=> 2-Methyl-trans-aconitate. 2-Methylcitrate <=> 2-Methyl-trans-aconitate + H2O (R11263, EC 4.2.1.117). Catalysed by 2-methylcitrate dehydratase (2-methyl-trans-aconitate forming): BurJV3_3056.
Step 3: 2-Methyl-trans-aconitate <=> (Z)-But-2-ene-1,2,3-tricarboxylate (R11264, EC 5.3.3.-). Catalysed by 2-methylaconitate isomerase: BurJV3_3053.
Alternative to steps 2-3: 2-Methylcitrate <=> (Z)-But-2-ene-1,2,3-tricarboxylate. 2-Methylcitrate <=> (Z)-But-2-ene-1,2,3-tricarboxylate + H2O (R04424, EC 4.2.1.79). Catalysed by 2-methylcitrate dehydratase: BurJV3_3052.
Step 4: (Z)-But-2-ene-1,2,3-tricarboxylate <=> (2S,3R)-3-Hydroxybutane-1,2,3-tricarboxylate. (2S,3R)-3-Hydroxybutane-1,2,3-tricarboxylate <=> (Z)-But-2-ene-1,2,3-tricarboxylate + H2O (R04425, EC 4.2.1.99). Catalysed by aconitate hydratase 2 / 2-methylisocitrate dehydratase: BurJV3_1898; aconitate hydratase A / 2-methylisocitrate dehydratase: BurJV3_1895.
Step 5: (2S,3R)-3-Hydroxybutane-1,2,3-tricarboxylate <=> Succinate. (2S,3R)-3-Hydroxybutane-1,2,3-tricarboxylate <=> Pyruvate + Succinate (R00409, EC 4.1.3.30). Catalysed by isocitrate/methylisocitrate lyase: BurJV3_0185; methylisocitrate lyase: BurJV3_3058.
Step 6: Succinate <=> Fumarate. Reaction R02164 (BurJV3_1584, BurJV3_1585, BurJV3_1582, BurJV3_1583), as in step 8 of module M00009.
Step 7: Fumarate <=> (S)-Malate. Reaction R01082 (BurJV3_2672, BurJV3_2641), as in step 9 of module M00009.
Step 8: (S)-Malate <=> Oxaloacetate. Reaction R00342 (BurJV3_0796), as in step 10 of module M00009. Alternatively: Reaction R00361 (BurJV3_1068), as in step 10 of module M00009.

Riboflavin biosynthesis, plants and bacteria, GTP => riboflavin/FMN/FAD (module M00125, complete in this genome):
Step 1: GTP <=> 2,5-Diamino-6-(5-phospho-D-ribosylamino)pyrimidin-4(3H)-one. GTP + 4 H2O <=> Formate + 2,5-Diamino-6-(5-phospho-D-ribosylamino)pyrimidin-4(3H)-one + 2 Orthophosphate (R00425, EC 3.5.4.25). Catalysed by GTP cyclohydrolase II: BurJV3_3619; 3,4-dihydroxy 2-butanone 4-phosphate synthase / GTP cyclohydrolase II: BurJV3_0596.
Step 2: 2,5-Diamino-6-(5-phospho-D-ribosylamino)pyrimidin-4(3H)-one <=> 5-Amino-6-(5'-phosphoribosylamino)uracil. 2,5-Diamino-6-(5-phospho-D-ribosylamino)pyrimidin-4(3H)-one + H2O <=> 5-Amino-6-(5'-phosphoribosylamino)uracil + Ammonia (R03459, EC 3.5.4.26). Catalysed by diaminohydroxyphosphoribosylaminopyrimidine deaminase / 5-amino-6-(5-phosphoribosylamino)uracil reductase: BurJV3_0590.
Step 3: 5-Amino-6-(5'-phosphoribosylamino)uracil <=> 5-Amino-6-(5'-phospho-D-ribitylamino)uracil. 5-Amino-6-(5'-phospho-D-ribitylamino)uracil + NADP+ <=> 5-Amino-6-(5'-phosphoribosylamino)uracil + NADPH + H+ (R03458, EC 1.1.1.193). Catalysed by diaminohydroxyphosphoribosylaminopyrimidine deaminase / 5-amino-6-(5-phosphoribosylamino)uracil reductase: BurJV3_0590.
Step 4: 5-Amino-6-(5'-phospho-D-ribitylamino)uracil <=> 5-Amino-6-(1-D-ribitylamino)uracil. 5-Amino-6-(5'-phospho-D-ribitylamino)uracil + H2O <=> 5-Amino-6-(1-D-ribitylamino)uracil + Orthophosphate (R07280, EC 3.1.3.104). Catalysed by FMN hydrolase / 5-amino-6-(5-phospho-D-ribitylamino)uracil phosphatase: BurJV3_0290.
Step 5: New starting compound: D-Ribulose 5-phosphate <=> L-3,4-Dihydroxybutan-2-one 4-phosphate. D-Ribulose 5-phosphate <=> L-3,4-Dihydroxybutan-2-one 4-phosphate + Formate (R07281, EC 4.1.99.12). Catalysed by 3,4-dihydroxy 2-butanone 4-phosphate synthase / GTP cyclohydrolase II: BurJV3_0596.
Step 6: 5-Amino-6-(1-D-ribitylamino)uracil + L-3,4-Dihydroxybutan-2-one 4-phosphate <=> 6,7-Dimethyl-8-(D-ribityl)lumazine. 5-Amino-6-(1-D-ribitylamino)uracil + L-3,4-Dihydroxybutan-2-one 4-phosphate <=> 6,7-Dimethyl-8-(D-ribityl)lumazine + 2 H2O + Orthophosphate (R04457, EC 2.5.1.78). Catalysed by 6,7-dimethyl-8-ribityllumazine synthase: BurJV3_0597.
Step 7: 6,7-Dimethyl-8-(D-ribityl)lumazine <=> Riboflavin. 2 6,7-Dimethyl-8-(D-ribityl)lumazine <=> Riboflavin + 5-Amino-6-(1-D-ribitylamino)uracil (R00066, EC 2.5.1.9). Catalysed by riboflavin synthase: BurJV3_0595.
Step 8: Riboflavin <=> FMN. ATP + Riboflavin <=> ADP + FMN (R00549, EC 2.7.1.26). Catalysed by riboflavin kinase / FMN adenylyltransferase: BurJV3_1109.
Step 9: FMN <=> FAD. ATP + FMN <=> Diphosphate + FAD (R00161, EC 2.7.7.2). Catalysed by riboflavin kinase / FMN adenylyltransferase: BurJV3_1109.

Methionine salvage pathway (module M00034, complete in this genome):
Step 1: L-Methionine <=> S-Adenosyl-L-methionine. Orthophosphate + Diphosphate + S-Adenosyl-L-methionine <=> ATP + L-Methionine + H2O (R00177, EC 2.5.1.6). Catalysed by S-adenosylmethionine synthetase: BurJV3_0645.
Step 2: S-Adenosyl-L-methionine <=> S-Adenosylmethioninamine. S-Adenosyl-L-methionine + H+ <=> S-Adenosylmethioninamine + CO2 (R00178, EC 4.1.1.50). Catalysed by S-adenosylmethionine decarboxylase: BurJV3_3747.
Step 3: S-Adenosylmethioninamine <=> 5'-Methylthioadenosine. S-Adenosylmethioninamine + Putrescine <=> 5'-Methylthioadenosine + Spermidine (R01920, EC 2.5.1.16). Catalysed by spermidine synthase: BurJV3_3802.
Step 4: 5'-Methylthioadenosine <=> 5-Methylthio-D-ribose. Reaction R01401. No gene is listed for this step.
Step 5: 5-Methylthio-D-ribose <=> S-Methyl-5-thio-D-ribose 1-phosphate. Reaction R04143. No gene is listed for this step.
Alternative to steps 4-5: 5'-Methylthioadenosine <=> S-Methyl-5-thio-D-ribose 1-phosphate. 5'-Methylthioadenosine + Orthophosphate <=> Adenine + S-Methyl-5-thio-D-ribose 1-phosphate (R01402, EC 2.4.2.28). Catalysed by purine-nucleoside/S-methyl-5'-thioadenosine phosphorylase / adenosine deaminase: BurJV3_3192.
Step 6: S-Methyl-5-thio-D-ribose 1-phosphate <=> S-Methyl-5-thio-D-ribulose 1-phosphate (R04420, EC 5.3.1.23). Catalysed by methylthioribose-1-phosphate isomerase: BurJV3_2591.
Step 7: S-Methyl-5-thio-D-ribulose 1-phosphate <=> 2,3-Diketo-5-methylthiopentyl-1-phosphate. S-Methyl-5-thio-D-ribulose 1-phosphate <=> 2,3-Diketo-5-methylthiopentyl-1-phosphate + H2O (R07392, EC 4.2.1.109). Catalysed by methylthioribulose-1-phosphate dehydratase: BurJV3_1841.
Step 8: 2,3-Diketo-5-methylthiopentyl-1-phosphate <=> 2-Hydroxy-3-keto-5-methylthiopentenyl-1-phosphate. Reaction R07393. No gene is listed for this step.
Step 9: 2-Hydroxy-3-keto-5-methylthiopentenyl-1-phosphate <=> 1,2-Dihydroxy-5-(methylthio)pent-1-en-3-one. Reaction R07394. No gene is listed for this step.
Alternative to steps 8-9: 2,3-Diketo-5-methylthiopentyl-1-phosphate <=> 1,2-Dihydroxy-5-(methylthio)pent-1-en-3-one. 2,3-Diketo-5-methylthiopentyl-1-phosphate + H2O <=> 1,2-Dihydroxy-5-(methylthio)pent-1-en-3-one + Orthophosphate (R07395, EC 3.1.3.77). Catalysed by enolase-phosphatase E1: BurJV3_1839.
Step 10: 1,2-Dihydroxy-5-(methylthio)pent-1-en-3-one <=> 4-Methylthio-2-oxobutanoic acid. 1,2-Dihydroxy-5-(methylthio)pent-1-en-3-one + Oxygen <=> 4-Methylthio-2-oxobutanoic acid + Formate (R07364, EC 1.13.11.54). Catalysed by 1,2-dihydroxy-3-keto-5-methylthiopentene dioxygenase: BurJV3_1840.
Step 11: 4-Methylthio-2-oxobutanoic acid <=> L-Methionine. 4-Methylthio-2-oxobutanoic acid + L-Glutamate <=> L-Methionine + 2-Oxoglutarate (R07396, EC 2.6.1.57). Catalysed by aromatic-amino-acid transaminase: BurJV3_0020.

Leucine degradation, leucine => acetoacetate + acetyl-CoA (module M00036, complete in this genome):
Step 1: L-Leucine <=> 4-Methyl-2-oxopentanoate. L-Leucine + 2-Oxoglutarate <=> 4-Methyl-2-oxopentanoate + L-Glutamate (R01090, EC 2.6.1.42). Catalysed by branched-chain amino acid aminotransferase: BurJV3_0719.
Step 2: 4-Methyl-2-oxopentanoate + Enzyme N6-(lipoyl)lysine => [Dihydrolipoyllysine-residue (2-methylpropanoyl)transferase] S-(3-methylbutanoyl)dihydrolipoyllysine. 4-Methyl-2-oxopentanoate + Thiamin diphosphate <=> 3-Methyl-1-hydroxybutyl-ThPP + CO2 (R07601, EC 1.2.4.4). Catalysed by 2-oxoisovalerate dehydrogenase E1 component subunit alpha: BurJV3_3778; 2-oxoisovalerate dehydrogenase E1 component subunit beta: BurJV3_3779; 2-oxoisovalerate dehydrogenase E1 component: BurJV3_2657. Then: 3-Methyl-1-hydroxybutyl-ThPP + Enzyme N6-(lipoyl)lysine <=> [Dihydrolipoyllysine-residue (2-methylpropanoyl)transferase] S-(3-methylbutanoyl)dihydrolipoyllysine + Thiamin diphosphate (R07602, EC 1.2.4.4). Catalysed by 2-oxoisovalerate dehydrogenase E1 component subunit alpha: BurJV3_3778; 2-oxoisovalerate dehydrogenase E1 component subunit beta: BurJV3_3779; 2-oxoisovalerate dehydrogenase E1 component: BurJV3_2657.
Step 3: [Dihydrolipoyllysine-residue (2-methylpropanoyl)transferase] S-(3-methylbutanoyl)dihydrolipoyllysine <=> 3-Methylbutanoyl-CoA + Enzyme N6-(dihydrolipoyl)lysine. 3-Methylbutanoyl-CoA + Enzyme N6-(dihydrolipoyl)lysine <=> CoA + [Dihydrolipoyllysine-residue (2-methylpropanoyl)transferase] S-(3-methylbutanoyl)dihydrolipoyllysine (R04097, EC 2.3.1.168). Catalysed by 2-oxoisovalerate dehydrogenase E2 component (dihydrolipoyl transacylase): BurJV3_3781.
Step 4: Enzyme N6-(dihydrolipoyl)lysine <=> Enzyme N6-(lipoyl)lysine. Reaction R07618 (BurJV3_2648, BurJV3_3561), as in step 6 of module M00009.
Step 5: From the product of step 3: 3-Methylbutanoyl-CoA <=> 3-Methylcrotonyl-CoA. 3-Methylbutanoyl-CoA + FAD <=> 3-Methylcrotonyl-CoA + FADH2 (R04095, EC 1.3.8.4). Catalysed by isovaleryl-CoA dehydrogenase: BurJV3_0192.
Step 6: 3-Methylcrotonyl-CoA <=> 3-Methylglutaconyl-CoA. ATP + 3-Methylcrotonyl-CoA + HCO3- <=> ADP + Orthophosphate + 3-Methylglutaconyl-CoA (R04138, EC 6.4.1.4). Catalysed by 3-methylcrotonyl-CoA carboxylase alpha subunit: BurJV3_0190; 3-methylcrotonyl-CoA carboxylase beta subunit: BurJV3_0191.
Step 7: 3-Methylglutaconyl-CoA <=> (S)-3-Hydroxy-3-methylglutaryl-CoA. (S)-3-Hydroxy-3-methylglutaryl-CoA <=> 3-Methylglutaconyl-CoA + H2O (R02085, EC 4.2.1.18). Catalysed by methylglutaconyl-CoA hydratase: BurJV3_1861.
Step 8: (S)-3-Hydroxy-3-methylglutaryl-CoA <=> Acetoacetate. (S)-3-Hydroxy-3-methylglutaryl-CoA <=> Acetyl-CoA + Acetoacetate (R01360, EC 4.1.3.4). Catalysed by hydroxymethylglutaryl-CoA lyase: BurJV3_1859.

Deoxyribonucleotide biosynthesis, ADP/GDP/CDP/UDP => dATP/dGTP/dCTP/dUTP (module M00053, complete in this genome):
Step 1: ADP <=> dADP. dADP + Thioredoxin disulfide + H2O <=> Thioredoxin + ADP (R02017, EC 1.17.4.1). Catalysed by ribonucleoside-diphosphate reductase alpha chain: BurJV3_0201, BurJV3_2353; ribonucleoside-diphosphate reductase beta chain: BurJV3_0202, BurJV3_2352.
Step 2: dADP <=> dATP. ATP + dADP <=> ADP + dATP (R01137, EC 2.7.4.6). Catalysed by nucleoside-diphosphate kinase: BurJV3_1702.
Step 3: New starting compound: GDP <=> dGDP. dGDP + Thioredoxin disulfide + H2O <=> GDP + Thioredoxin (R02019, EC 1.17.4.1). Catalysed by ribonucleoside-diphosphate reductase alpha chain: BurJV3_0201, BurJV3_2353; ribonucleoside-diphosphate reductase beta chain: BurJV3_0202, BurJV3_2352.
Step 4: dGDP <=> dGTP. ATP + dGDP <=> ADP + dGTP (R01857, EC 2.7.4.6). Catalysed by nucleoside-diphosphate kinase: BurJV3_1702.
Step 5: New starting compound: CDP <=> dCDP. dCDP + Thioredoxin disulfide + H2O <=> Thioredoxin + CDP (R02024, EC 1.17.4.1). Catalysed by ribonucleoside-diphosphate reductase alpha chain: BurJV3_0201, BurJV3_2353; ribonucleoside-diphosphate reductase beta chain: BurJV3_0202, BurJV3_2352.
Step 6: dCDP <=> dCTP. ATP + dCDP <=> ADP + dCTP (R02326, EC 2.7.4.6). Catalysed by nucleoside-diphosphate kinase: BurJV3_1702.
Step 7: New starting compound: UDP <=> dUDP. dUDP + Thioredoxin disulfide + H2O <=> Thioredoxin + UDP (R02018, EC 1.17.4.1). Catalysed by ribonucleoside-diphosphate reductase alpha chain: BurJV3_0201, BurJV3_2353; ribonucleoside-diphosphate reductase beta chain: BurJV3_0202, BurJV3_2352.
Step 8: dUDP <=> dUTP. ATP + dUDP <=> ADP + dUTP (R02331, EC 2.7.4.6). Catalysed by nucleoside-diphosphate kinase: BurJV3_1702.

Arginine biosynthesis, glutamate => acetylcitrulline => arginine (module M00845, complete in this genome):
Step 1: L-Glutamate <=> N-Acetyl-L-glutamate. Acetyl-CoA + L-Glutamate <=> CoA + N-Acetyl-L-glutamate (R00259, EC 2.3.1.1). Catalysed by bifunctional N-acetylglutamate synthase/kinase: BurJV3_2742.
Step 2: N-Acetyl-L-glutamate <=> N-Acetyl-L-glutamate 5-phosphate. ATP + N-Acetyl-L-glutamate <=> ADP + N-Acetyl-L-glutamate 5-phosphate (R02649, EC 2.7.2.8). Catalysed by bifunctional N-acetylglutamate synthase/kinase: BurJV3_2742.
Step 3: N-Acetyl-L-glutamate 5-phosphate <=> N-Acetyl-L-glutamate 5-semialdehyde. N-Acetyl-L-glutamate 5-semialdehyde + Orthophosphate + NADP+ <=> N-Acetyl-L-glutamate 5-phosphate + NADPH + H+ (R03443, EC 1.2.1.38). Catalysed by N-acetyl-gamma-glutamyl-phosphate reductase: BurJV3_2740.
Step 4: N-Acetyl-L-glutamate 5-semialdehyde <=> N-Acetylornithine. N-Acetylornithine + 2-Oxoglutarate <=> N-Acetyl-L-glutamate 5-semialdehyde + L-Glutamate (R02283, EC 2.6.1.11). Catalysed by acetylornithine/N-succinyldiaminopimelate aminotransferase: BurJV3_3322.
Step 5: N-Acetylornithine + Carbamoyl phosphate <=> N-Acetyl-L-citrulline. Carbamoyl phosphate + N-Acetylornithine <=> Orthophosphate + N-Acetyl-L-citrulline (R07245, EC 2.1.3.9). Catalysed by N-acetylornithine carbamoyltransferase: BurJV3_2745.
Step 6: N-Acetyl-L-citrulline <=> L-Citrulline. N-Acetyl-L-citrulline + H2O <=> Acetate + L-Citrulline (R09107, EC 3.5.1.16). Catalysed by acetylornithine deacetylase: BurJV3_2743.
Step 7: L-Citrulline + L-Aspartate <=> N-(L-Arginino)succinate. ATP + L-Citrulline + L-Aspartate <=> AMP + Diphosphate + N-(L-Arginino)succinate (R01954, EC 6.3.4.5). Catalysed by argininosuccinate synthase: BurJV3_2744.
Step 8: N-(L-Arginino)succinate <=> L-Arginine + Fumarate. N-(L-Arginino)succinate <=> Fumarate + L-Arginine (R01086, EC 4.3.2.1). Catalysed by argininosuccinate lyase: BurJV3_2739.

PreQ1 biosynthesis, GTP => 7-Aminomethyl-7-deazaguanine (module M00988, complete in this genome):
Step 1: GTP <=> Formamidopyrimidine nucleoside triphosphate. Reaction R00428 (BurJV3_4052), as in step 1 of module M00126.
Step 2: Formamidopyrimidine nucleoside triphosphate <=> 2,5-Diaminopyrimidine nucleoside triphosphate. Reaction R05046 (BurJV3_4052), as in step 2 of module M00126.
Step 3: 2,5-Diaminopyrimidine nucleoside triphosphate <=> 2,5-Diamino-6-(5'-triphosphoryl-3',4'-trihydroxy-2'-oxopentyl)-amino-4-oxopyrimidine. Reaction R05048 (BurJV3_4052), as in step 3 of module M00126.
Step 4: 2,5-Diamino-6-(5'-triphosphoryl-3',4'-trihydroxy-2'-oxopentyl)-amino-4-oxopyrimidine <=> 7,8-Dihydroneopterin 3'-triphosphate. Reaction R04639 (BurJV3_4052), as in step 4 of module M00126.
Step 5: 7,8-Dihydroneopterin 3'-triphosphate <=> 6-Carboxy-5,6,7,8-tetrahydropterin. 7,8-Dihydroneopterin 3'-triphosphate + H2O <=> 6-Carboxy-5,6,7,8-tetrahydropterin + Acetaldehyde + Triphosphate (R09959, EC 4.1.2.50). Catalysed by 6-pyruvoyltetrahydropterin/6-carboxytetrahydropterin synthase: BurJV3_0495.
Step 6: 6-Carboxy-5,6,7,8-tetrahydropterin <=> 7-Carboxy-7-carbaguanine. 6-Carboxy-5,6,7,8-tetrahydropterin <=> 7-Carboxy-7-carbaguanine + Ammonia (R10002, EC 4.3.99.3). Catalysed by 7-carboxy-7-deazaguanine synthase: BurJV3_3150.
Step 7: 7-Carboxy-7-carbaguanine <=> 7-Cyano-7-carbaguanine. 2 ATP + Ammonia + 7-Carboxy-7-carbaguanine <=> 2 AMP + 2 Diphosphate + 7-Cyano-7-carbaguanine (R09978, EC 6.3.4.20). Catalysed by 7-cyano-7-deazaguanine synthase: BurJV3_3149.
Step 8: 7-Cyano-7-carbaguanine <=> 7-Aminomethyl-7-carbaguanine. 7-Aminomethyl-7-carbaguanine + 2 NADP+ <=> 7-Cyano-7-carbaguanine + 2 NADPH + 2 H+ (R07605, EC 1.7.1.13). Catalysed by 7-cyano-7-deazaguanine reductase: BurJV3_3721.

Shikimate pathway, phosphoenolpyruvate + erythrose-4P => chorismate (module M00022, complete in this genome):
Step 1: Phosphoenolpyruvate + D-Erythrose 4-phosphate <=> 2-Dehydro-3-deoxy-D-arabino-heptonate 7-phosphate. Phosphoenolpyruvate + D-Erythrose 4-phosphate + H2O <=> 2-Dehydro-3-deoxy-D-arabino-heptonate 7-phosphate + Orthophosphate (R01826, EC 2.5.1.54). Catalysed by 3-deoxy-7-phosphoheptulonate synthase: BurJV3_0790, BurJV3_3653.
Step 2: 2-Dehydro-3-deoxy-D-arabino-heptonate 7-phosphate <=> 3-Dehydroquinate. 2-Dehydro-3-deoxy-D-arabino-heptonate 7-phosphate <=> 3-Dehydroquinate + Orthophosphate (R03083, EC 4.2.3.4). Catalysed by 3-dehydroquinate synthase: BurJV3_3065.
Step 3: 3-Dehydroquinate <=> 3-Dehydroshikimate. 3-Dehydroquinate <=> 3-Dehydroshikimate + H2O (R03084, EC 4.2.1.10). Catalysed by 3-dehydroquinate dehydratase I: BurJV3_0178; 3-dehydroquinate dehydratase II: BurJV3_3682.
Step 4: 3-Dehydroshikimate <=> Shikimate. Shikimate + NADP+ <=> 3-Dehydroshikimate + NADPH + H+ (R02413, EC 1.1.1.25). Catalysed by shikimate dehydrogenase: BurJV3_3903.
Step 5: Shikimate <=> Shikimate 3-phosphate. ATP + Shikimate <=> ADP + Shikimate 3-phosphate (R02412, EC 2.7.1.71). Catalysed by shikimate kinase: BurJV3_3064.
Step 6: Shikimate 3-phosphate <=> 5-O-(1-Carboxyvinyl)-3-phosphoshikimate. Phosphoenolpyruvate + Shikimate 3-phosphate <=> Orthophosphate + 5-O-(1-Carboxyvinyl)-3-phosphoshikimate (R03460, EC 2.5.1.19). Catalysed by 3-phosphoshikimate 1-carboxyvinyltransferase: BurJV3_2551.
Step 7: 5-O-(1-Carboxyvinyl)-3-phosphoshikimate <=> Chorismate. 5-O-(1-Carboxyvinyl)-3-phosphoshikimate <=> Chorismate + Orthophosphate (R01714, EC 4.2.3.5). Catalysed by chorismate synthase: BurJV3_2882.

UDP-MurNAc biosynthesis, Fru-6P => UDP-MurNAc (module M00995, complete in this genome):
Step 1: D-Fructose 6-phosphate <=> D-Glucosamine 6-phosphate. L-Glutamine + D-Fructose 6-phosphate <=> L-Glutamate + D-Glucosamine 6-phosphate (R00768, EC 2.6.1.16). Catalysed by glutamine---fructose-6-phosphate transaminase (isomerizing): BurJV3_3465, BurJV3_3539.
Step 2: D-Glucosamine 6-phosphate <=> alpha-D-Glucosamine 1-phosphate. alpha-D-Glucosamine 1-phosphate <=> D-Glucosamine 6-phosphate (R02060, EC 5.4.2.10). Catalysed by phosphoglucosamine mutase: BurJV3_2865.
Step 3: alpha-D-Glucosamine 1-phosphate <=> N-Acetyl-alpha-D-glucosamine 1-phosphate. Acetyl-CoA + alpha-D-Glucosamine 1-phosphate <=> CoA + N-Acetyl-alpha-D-glucosamine 1-phosphate (R05332, EC 2.3.1.157). Catalysed by bifunctional UDP-N-acetylglucosamine pyrophosphorylase / glucosamine-1-phosphate N-acetyltransferase: BurJV3_3548.
Step 4: N-Acetyl-alpha-D-glucosamine 1-phosphate <=> UDP-N-acetyl-alpha-D-glucosamine. UTP + N-Acetyl-alpha-D-glucosamine 1-phosphate <=> Diphosphate + UDP-N-acetyl-alpha-D-glucosamine (R00416, EC 2.7.7.23). Catalysed by bifunctional UDP-N-acetylglucosamine pyrophosphorylase / glucosamine-1-phosphate N-acetyltransferase: BurJV3_3548.
Step 5: UDP-N-acetyl-alpha-D-glucosamine <=> UDP-N-acetyl-3-(1-carboxyvinyl)-D-glucosamine. Phosphoenolpyruvate + UDP-N-acetyl-alpha-D-glucosamine <=> UDP-N-acetyl-3-(1-carboxyvinyl)-D-glucosamine + Orthophosphate (R00660, EC 2.5.1.7). Catalysed by UDP-N-acetylglucosamine 1-carboxyvinyltransferase: BurJV3_0957.
Step 6: UDP-N-acetyl-3-(1-carboxyvinyl)-D-glucosamine <=> UDP-N-acetylmuramate. UDP-N-acetylmuramate + NAD+ <=> UDP-N-acetyl-3-(1-carboxyvinyl)-D-glucosamine + NADH + H+ (R03191, EC 1.3.1.98). Catalysed by UDP-N-acetylmuramate dehydrogenase: BurJV3_1761. Alternatively: UDP-N-acetylmuramate + NADP+ <=> UDP-N-acetyl-3-(1-carboxyvinyl)-D-glucosamine + NADPH + H+ (R03192, EC 1.3.1.98). Catalysed by UDP-N-acetylmuramate dehydrogenase: BurJV3_1761.

Tryptophan biosynthesis, chorismate => tryptophan (module M00023, complete in this genome):
Step 1: Chorismate <=> Anthranilate. Chorismate + Ammonia <=> Anthranilate + Pyruvate + H2O (R00985, EC 4.1.3.27). Catalysed by anthranilate synthase component I: BurJV3_3755; anthranilate synthase component II: BurJV3_3753. Alternatively: Chorismate + L-Glutamine <=> Anthranilate + Pyruvate + L-Glutamate (R00986, EC 4.1.3.27). Catalysed by anthranilate synthase component I: BurJV3_3755; anthranilate synthase component II: BurJV3_3753.
Step 2: Anthranilate <=> N-(5-Phospho-D-ribosyl)anthranilate. N-(5-Phospho-D-ribosyl)anthranilate + Diphosphate <=> Anthranilate + 5-Phospho-alpha-D-ribose 1-diphosphate (R01073, EC 2.4.2.18). Catalysed by anthranilate phosphoribosyltransferase: BurJV3_3752.
Step 3: N-(5-Phospho-D-ribosyl)anthranilate <=> 1-(2-Carboxyphenylamino)-1-deoxy-D-ribulose 5-phosphate (R03509, EC 5.3.1.24). Catalysed by phosphoribosylanthranilate isomerase: BurJV3_2876.
Step 4: 1-(2-Carboxyphenylamino)-1-deoxy-D-ribulose 5-phosphate <=> Indoleglycerol phosphate. 1-(2-Carboxyphenylamino)-1-deoxy-D-ribulose 5-phosphate <=> Indoleglycerol phosphate + CO2 + H2O (R03508, EC 4.1.1.48). Catalysed by indole-3-glycerol phosphate synthase: BurJV3_3751.
Step 5: Indoleglycerol phosphate <=> L-Tryptophan. L-Serine + Indoleglycerol phosphate <=> L-Tryptophan + D-Glyceraldehyde 3-phosphate + H2O (R02722, EC 4.2.1.20). Catalysed by tryptophan synthase alpha chain: BurJV3_2867; tryptophan synthase beta chain: BurJV3_2869.

Threonine biosynthesis, aspartate => homoserine => threonine (module M00018, complete in this genome):
Step 1: L-Aspartate <=> 4-Phospho-L-aspartate. Reaction R00480 (BurJV3_1807, BurJV3_1005), as in step 1 of module M00016.
Step 2: 4-Phospho-L-aspartate <=> L-Aspartate 4-semialdehyde. Reaction R02291 (BurJV3_2880), as in step 2 of module M00016.
